Glyoxylate and dicarboxylate metabolism in Prochlorococcus marinus (strain MIT 9301)
Subsystem of Path2Models BMID000000141747, a genome-scale metabolic model of Prochlorococcus marinus (strain MIT 9301). It holds 14 reactions and 16 genes.
The model assigns no subsystems; reactions are grouped by the KEGG pathway of their KEGG reaction, so a group may be only a fragment of its pathway. Arrows are two-way because the pipeline did not curate directions.

1. isocitrate hydro-lyase (cis-aconitate-forming), EC 4.2.1.3
   H2O + cis-aconitate(3-) <=> isocitrate(3-)  (intracellular)
   Genes: P9301_18911

2. citrate hydro-lyase (cis-aconitate-forming), EC 4.2.1.3, 4.2.1.4
   H2O + cis-aconitate(3-) <=> citrate  (intracellular)
   Genes: P9301_18911

3. acetyl-CoA:oxaloacetate C-acetyltransferase (thioester-hydrolysing), EC 2.3.3.1, 2.3.3.3, 4.1.3.7
   H2O + acetyl-CoA(4-) + oxaloacetate <=> H(+) + CoA + citrate  (intracellular)
   Genes: P9301_01811

4. L-Glutamate:ammonia ligase (ADP-forming), EC 6.3.1.2
   H(+) + L-glutamine zwitterion + ADP + phosphate <=> NH4(+) + ATP + L-glutamate  (intracellular)
   Genes: P9301_09391

5. Glycine:2-oxoglutarate aminotransferase, EC 2.6.1.4, 2.6.1.44
   2-oxoglutarate + glycine <=> glyoxylate + L-glutamate  (intracellular)
   Genes: P9301_09401 or P9301_18941

6. L-glutamate:ferredoxin oxidoreductase (transaminating), EC 1.4.7.1
   2 H(+) + 2 reduced ferredoxin + 2-oxoglutarate + L-glutamine zwitterion <=> 2 oxidized ferredoxin + 2 L-glutamate  (intracellular)
   Genes: P9301_17041

7. L-Serine:glyoxylate aminotransferase, EC 2.6.1.45
   L-serine + glyoxylate <=> glycine + 3-hydroxypyruvate  (intracellular)
   Genes: P9301_09401 or P9301_02811

8. 5,10-Methylenetetrahydrofolate:glycine hydroxymethyltransferase, EC 2.1.2.1
   (6R)-5,10-methylenetetrahydrofolate + H2O + glycine <=> L-serine + (6S)-5,6,7,8-tetrahydrofolate  (intracellular)
   Genes: P9301_02811 or P9301_18781

9. 10-Formyltetrahydrofolate amidohydrolase, EC 3.5.1.10
   H2O + 10-formyltetrahydrofolate(2-) <=> H(+) + formate + (6S)-5,6,7,8-tetrahydrofolate  (intracellular)
   Genes: P9301_18931

10. N-Formyl-L-aspartate amidohydrolase, EC 3.5.1.15, 3.5.1.8
   H2O + N-formyl-L-aspartate(2-) <=> formate + L-aspartate(1-)  (intracellular)
   Genes: P9301_02431

11. glycine synthase, EC 1.4.4.2, 1.8.1.4, 2.1.2.10
   glycine + (6S)-5,6,7,8-tetrahydrofolate + NAD(+) <=> NADH(2-) + CO(2) + NH4(+) + (6R)-5,10-methylenetetrahydrofolate  (intracellular)
   Genes: P9301_18591 or P9301_18781

12. 4-hydroxy-2-oxoglutarate glyoxylate-lyase (pyruvate-forming), EC 4.1.1.3, 4.1.2.14, 4.1.3.16
   pyruvate + glyoxylate <=> 4-hydroxy-2-oxoglutarate(2-)  (intracellular)
   Genes: P9301_02471

13. ATP:(R)-glycerate 3-phosphotransferase, EC 2.7.1.31
   H(+) + 3-phospho-D-glycerate + ADP <=> D-glycerate + ATP  (intracellular)
   Genes: P9301_08971

14. D-Ribulose 1,5-bisphosphate oxygenase, EC 4.1.1.-, 4.1.1.39
   2 H(+) + 3-phospho-D-glycerate + 2-phosphonatoglycolate(3-) <=> D-ribulose 1,5-bisphosphate(4-) + dioxygen  (intracellular)
   Genes: P9301_05761 or P9301_05771 or P9301_16031